Tropane, piperidine and pyridine alkaloid biosynthesis in Oscillatoria nigro-viridis PCC 7112
Subsystem of Path2Models BMID000000142470, a genome-scale metabolic model of Oscillatoria nigro-viridis PCC 7112. It holds 2 reactions and 3 genes.
The model assigns no subsystems; reactions are grouped by the KEGG pathway of their KEGG reaction, so a group may be only a fragment of its pathway. Arrows are two-way because the pipeline did not curate directions.

1. L-Phenylalanine:2-oxoglutarate aminotransferase (MNXR32168_i), EC 2.6.1.1, 2.6.1.24, 2.6.1.42, 2.6.1.5, 2.6.1.57, 2.6.1.58, 2.6.1.60, 2.6.1.7, 2.6.1.9
   2-oxoglutarate + L-phenylalanine <=> keto-phenylpyruvate + L-glutamate  (intracellular)
   Genes: Osc7112_0594 or Osc7112_2503 or Osc7112_1685
   KEGG R00694

2. L-phenylalanine:pyruvate aminotransferase (MNXR8072_i), EC 2.6.1.58
   pyruvate + L-phenylalanine <=> keto-phenylpyruvate + L-alanine zwitterion  (intracellular)
   Genes: Osc7112_0594 or Osc7112_1685 or Osc7112_2503
   KEGG R00692

Genes: Osc7112_0594, Osc7112_2503, Osc7112_1685